One subsystem of AGORA 1.03 Olsenella uli DSM 7084, a genome-scale metabolic model of Olsenella uli DSM 7084: 57 reactions and 26 genes.

reaction | equation | compartment | EC | gene rule | PMID
deoxycytidine kinase | ATP + Deoxycytidine <=> ADP + dCMP + H+ | cytosol | - | - | -
Cytidylate Kinase (dCMP) | ATP + dCMP <=> ADP + dCDP | cytosol | 2.7.4.13, 2.7.4.14, 2.7.4.25 | g.2670.peg.1433 | -
adenylate kinase (dCTP) | AMP + dCTP <=> ADP + dCDP | cytosol | - | 633147.4.peg.1607 | -
Nucleoside-Diphosphate Kinase (ATP:dCDP) | ATP + dCDP <=> ADP + dCTP | cytosol | 2.7.4.6 | - | -
Adenylate Kinase | AMP + ATP <=> 2 ADP | cytosol | 2.7.4.3 | 633147.4.peg.1607 | -
Adentylate Kinase (GTP) | AMP + GTP <=> ADP + GDP | cytosol | 2.7.4.10, 2.7.4.4 | 633147.4.peg.1607 | -
ADPribose Diphosphatase | ADPribose + H2O => AMP + 2 H+ + alpha-D-Ribose 5-phosphate | cytosol | 3.6.1.13 | g.2670.peg.1208 or g.2670.peg.1791 | -
Adenylosuccinate Synthase | L-aspartate(1-) + GTP + IMP => N6-(1,2-Dicarboxyethyl)-AMP + GDP + 2 H+ + phosphate | cytosol | 6.3.4.4 | 633147.4.peg.27 | -
3, 5-Bisphosphate Nucleotidase | H2O + adenosine 3,5-bismonophosphate(4-) => AMP + phosphate | cytosol | 3.1.3.7, 3.1.3.97 | unknown gene | -
Cytidylate Kinase (CMP) | ATP + CMP <=> ADP + CDP | cytosol | 2.7.4.14, 2.7.4.25 | g.2670.peg.1433 | -
adenylate kinase (CTP) | AMP + CTP <=> ADP + CDP | cytosol | - | 633147.4.peg.1607 | -
Nucleoside-Diphosphate Kinase (ATP:CDP) | ATP + CDP <=> ADP + CTP | cytosol | 2.7.4.6 | - | -
ribonucleoside-triphosphate reductase (CTP) | CTP + Reduced thioredoxin => dCTP + H2O + Oxidized thioredoxin | cytosol | 1.17.4.2 | g.2670.peg.919 | -
Deoxyuridine Kinase (ATP:Deoxyuridine) | ATP + Deoxyuridine => ADP + dUMP + H+ | cytosol | 2.7.1.145, 2.7.1.21 | g.2670.peg.309 | -
Thymidylate Synthase | dUMP + 5,10-Methylenetetrahydrofolate => 7,8-Dihydrofolate + dTMP | cytosol | 2.1.1.45 | g.2670.peg.1105 | -
DTMP Kinase | ATP + dTMP => ADP + dTDP | cytosol | 2.7.4.12, 2.7.4.13, 2.7.4.9 | g.2670.peg.370 | -
adenylate kinase (dTTP) | AMP + dTTP <=> ADP + dTDP | cytosol | - | 633147.4.peg.1607 | -
Nucleoside-Diphosphate Kinase (ATP:dTDP) | ATP + dTDP <=> ADP + dTTP | cytosol | 2.7.4.6 | - | -
Nucleoside triphosphate pyrophosphorylase (dttp) | dTTP + H2O => dTMP + H+ + Diphosphate | cytosol | 3.6.1.19, 3.6.1.9 | - | -
ATP:dUMP Phosphotransferase | ATP + dUMP <=> ADP + dUDP | cytosol | - | g.2670.peg.1094 or g.2670.peg.1489 | -
adenylate kinase (dUTP) | AMP + dUTP <=> ADP + dUDP | cytosol | - | 633147.4.peg.1607 | -
Nucleoside-Diphosphate Kinase (ATP:dUDP) | ATP + dUDP <=> ADP + dUTP | cytosol | 2.7.4.6 | - | -
Deoxyuridine Phosphorylase | Deoxyuridine + phosphate <=> 2-Deoxy-D-ribose 1-phosphate + uracil | cytosol | 2.4.2.1, 2.4.2.2, 2.4.2.3 | (g.2670.peg.579 or g.2670.peg.73 or g.2670.peg.576) or g.2670.peg.666 | -
guanosine kinase | ATP + Guanosine => ADP + GMP + H+ | cytosol | 2.7.1.73 | - | -
Guanylate Kinase (GMP:ATP) | ATP + GMP <=> ADP + GDP | cytosol | 2.7.4.8 | g.2670.peg.1489 or g.2670.peg.1489 | -
guanylate kinase (GMPdATP) | dATP + GMP <=> dADP + GDP | cytosol | 2.7.4.8 | g.2670.peg.1489 | -
adenylate kinase (dATP) | AMP + dATP <=> ADP + dADP | cytosol | - | 633147.4.peg.1607 | -
Nucleoside-Diphosphate Kinase (ATP:dADP) | ATP + dADP <=> ADP + dATP | cytosol | 2.7.4.6 | - | -
ATP:AMP Phosphotransferase Ec:2.7.4.11 | ATP + dAMP(2-) <=> ADP + dADP | cytosol | - | g.2670.peg.614 | -
IMP Dehydrogenase | H2O + IMP + NAD+ => H+ + NADH + Xanthosine 5-phosphate | cytosol | 1.1.1.205 | 633147.4.peg.1048 | -
GMP Synthase | ATP + L-glutamine + H2O + Xanthosine 5-phosphate => AMP + L-glutamate(1-) + GMP + 2 H+ + Diphosphate | cytosol | 6.3.5.2 | 633147.4.peg.203 | -
5-Nucleotidase (XMP) | H2O + Xanthosine 5-phosphate => phosphate + xanthosine | cytosol | 3.1.3.5 | - | -
Purine-Nucleoside Phosphorylase (Xanthosine) | phosphate + xanthosine <=> alpha-D-Ribose 1-phosphate + Xanthine | cytosol | 2.4.2.-, 2.4.2.1 | g.2670.peg.73 or g.2670.peg.576 or g.2670.peg.579 | -
Purine-Nucleoside Phosphorylase (Adenosine) | Adenosine + phosphate <=> Adenine + alpha-D-Ribose 1-phosphate | cytosol | 2.4.2.1 | g.2670.peg.579 or g.2670.peg.73 or g.2670.peg.576 | -
adenine deaminase | Adenine + H2O + H+ => Hypoxanthine + Ammonium | cytosol | 3.5.4.2 | g.2670.peg.895 | -
Guanosine Aminohydrolase | Guanosine + H2O + H+ <=> Ammonium + xanthosine | cytosol | 3.5.4.15 | g.2670.peg.681 | -
Nucleoside-Diphosphate Kinase (ATP:GDP) | ATP + GDP <=> ADP + GTP | cytosol | 2.7.4.6 | - | -
Nucleoside-Diphosphate Kinase (ATP:UDP) | ATP + UDP <=> ADP + UTP | cytosol | 2.7.4.6 | - | -
CTP Synthase (NH3) | ATP + Ammonium + UTP => ADP + CTP + 2 H+ + phosphate | cytosol | 6.3.4.2 | g.2670.peg.119 or g.2670.peg.814 | -
ribonucleoside-triphosphate reductase (UTP) | Reduced thioredoxin + UTP => dUTP + H2O + Oxidized thioredoxin | cytosol | 1.17.4.2 | g.2670.peg.919 | -
Uridine triphosphate:AMP phosphotransferase | AMP + UTP <=> ADP + UDP | cytosol | - | 633147.4.peg.1607 | -
5-Nucleotidase (dAMP) | dAMP(2-) + H2O => 2-deoxyadenosine + phosphate | cytosol | 3.1.3.5, 3.1.3.89 | - | -
5-Nucleotidase (AMP) | AMP + H2O => Adenosine + phosphate | cytosol | 3.1.3.5 | - | -
Adenosine Kinase | Adenosine + ATP => ADP + AMP + H+ | cytosol | 2.7.1.20, 2.7.1.74 | g.2670.peg.168 | -
ribonucleoside-triphosphate reductase (ATP) | ATP + Reduced thioredoxin => dATP + H2O + Oxidized thioredoxin | cytosol | 1.17.4.2 | g.2670.peg.919 | -
ribonucleoside-triphosphate reductase (GTP) | GTP + Reduced thioredoxin => dGTP + H2O + Oxidized thioredoxin | cytosol | 1.17.4.2 | g.2670.peg.919 | -
adenylate kinase (dGTP) | AMP + dGTP <=> ADP + dGDP | cytosol | - | 633147.4.peg.1607 | -
Deoxyguanylate Kinase (dGMP:ATP) | ATP + dGMP <=> ADP + dGDP | cytosol | 2.7.4.12, 2.7.4.13, 2.7.4.8 | g.2670.peg.1489 or g.2670.peg.1489 | -
Nucleoside-Diphosphate Kinase (ATP:dGDP) | ATP + dGDP <=> ADP + dGTP | cytosol | 2.7.4.6 | - | -
Nucleoside triphosphate tripolyhydrolase | dGTP + H2O => Deoxyguanosine + triphosphate(5-) | cytosol | 3.1.5.1 | g.2670.peg.255 or g.2670.peg.1553 | -
ATP:Deoxyguanosine 5-Phosphotransferase | ATP + Deoxyguanosine => ADP + dGMP + H+ | cytosol | - | - | -
5-Nucleotidase (dGMP) | dGMP + H2O => Deoxyguanosine + phosphate | cytosol | 3.1.3.5, 3.1.3.89 | - | -
adenylate kinase (Inorganic triphosphate) | AMP + triphosphate(5-) <=> ADP + Diphosphate | cytosol | 2.7.4.3 | g.2670.peg.614 | -
Thymidine Kinase (ATP:Thymidine) | ATP + Thymidine => ADP + dTMP + H+ | cytosol | 2.7.1.145, 2.7.1.21 | g.2670.peg.309 | -
UMP Kinase | ATP + UMP <=> ADP + UDP | cytosol | 2.7.4.14, 2.7.4.22, 2.7.4.4 | 633147.4.peg.905 | -
ITPcytidine 5-phosphotransferase | Cytidine + ITP(3-) => CMP + H+ + IDP(3-) | cytosol | - | g.2670.peg.1433 | -
Nucleoside-Diphosphate Kinase (ATP:IDP) | ATP + IDP(3-) <=> ADP + ITP(3-) | cytosol | 2.7.4.6 | - | -

Subsystem: Nucleotide interconversion